Pathway: Biosynthesis of nucleotide sugars - Providencia zhijiangensis
KEGG pathway pzj01250
Organism: Providencia zhijiangensis (Prokaryotes > Bacteria > Enterobacteria > Providencia)
Genes are placed on KEGG's reference pathway by orthology. The organism may not use every step.
Only part of this genome's gene assignments is listed here.
Class: Pathway map

UDP-MurNAc biosynthesis, Fru-6P => UDP-MurNAc (module M00995, complete in this genome):
Step 1: D-Fructose 6-phosphate => D-Glucosamine 6-phosphate. L-Glutamine + D-Fructose 6-phosphate <=> L-Glutamate + D-Glucosamine 6-phosphate (R00768, EC 2.6.1.16). Catalysed by glutamine---fructose-6-phosphate transaminase (isomerizing): glmS (QS795_000140).
Step 2: D-Glucosamine 6-phosphate => alpha-D-Glucosamine 1-phosphate. alpha-D-Glucosamine 1-phosphate <=> D-Glucosamine 6-phosphate (R02060, EC 5.4.2.10). Catalysed by phosphoglucosamine mutase: glmM (QS795_015835).
Step 3: alpha-D-Glucosamine 1-phosphate => N-Acetyl-alpha-D-glucosamine 1-phosphate. Acetyl-CoA + alpha-D-Glucosamine 1-phosphate <=> CoA + N-Acetyl-alpha-D-glucosamine 1-phosphate (R05332, EC 2.3.1.157). Catalysed by bifunctional UDP-N-acetylglucosamine pyrophosphorylase / glucosamine-1-phosphate N-acetyltransferase: glmU (QS795_000145).
Step 4: N-Acetyl-alpha-D-glucosamine 1-phosphate => UDP-N-acetyl-alpha-D-glucosamine. UTP + N-Acetyl-alpha-D-glucosamine 1-phosphate <=> Diphosphate + UDP-N-acetyl-alpha-D-glucosamine (R00416, EC 2.7.7.23). Catalysed by bifunctional UDP-N-acetylglucosamine pyrophosphorylase / glucosamine-1-phosphate N-acetyltransferase: glmU.
Step 5: UDP-N-acetyl-alpha-D-glucosamine => UDP-N-acetyl-3-(1-carboxyvinyl)-D-glucosamine. Phosphoenolpyruvate + UDP-N-acetyl-alpha-D-glucosamine <=> UDP-N-acetyl-3-(1-carboxyvinyl)-D-glucosamine + Orthophosphate (R00660, EC 2.5.1.7). Catalysed by UDP-N-acetylglucosamine 1-carboxyvinyltransferase: murA (QS795_014475).
Step 6: UDP-N-acetyl-3-(1-carboxyvinyl)-D-glucosamine => UDP-N-acetylmuramate. UDP-N-acetylmuramate + NAD+ <=> UDP-N-acetyl-3-(1-carboxyvinyl)-D-glucosamine + NADH + H+ (R03191, EC 1.3.1.98). Catalysed by UDP-N-acetylmuramate dehydrogenase: murB (QS795_016740). Alternatively: UDP-N-acetylmuramate + NADP+ <=> UDP-N-acetyl-3-(1-carboxyvinyl)-D-glucosamine + NADPH + H+ (R03192, EC 1.3.1.98). Catalysed by UDP-N-acetylmuramate dehydrogenase: murB.

ADP-LDmanHep biosynthesis, sedoheptulose-7P => ADP-LDmanHep (module M00064, complete in this genome):
Step 1: Sedoheptulose 7-phosphate <=> D-glycero-beta-D-manno-Heptose 7-phosphate (R05645, EC 5.3.1.28). Catalysed by D-sedoheptulose 7-phosphate isomerase: lpcA (QS795_003995).
Step 2: D-glycero-beta-D-manno-Heptose 7-phosphate => D-glycero-beta-D-manno-Heptose 1,7-bisphosphate. ATP + D-glycero-beta-D-manno-Heptose 7-phosphate <=> ADP + D-glycero-beta-D-manno-Heptose 1,7-bisphosphate (R05646, EC 2.7.1.167). Catalysed by D-beta-D-heptose 7-phosphate kinase / D-beta-D-heptose 1-phosphate adenosyltransferase: hldE (QS795_014040).
Step 3: D-glycero-beta-D-manno-Heptose 1,7-bisphosphate => D-glycero-beta-D-manno-Heptose 1-phosphate. D-glycero-beta-D-manno-Heptose 1,7-bisphosphate + H2O <=> D-glycero-beta-D-manno-Heptose 1-phosphate + Orthophosphate (R05647, EC 3.1.3.82). Catalysed by D-glycero-D-manno-heptose 1,7-bisphosphate phosphatase: gmhB (QS795_013580).
Step 4: D-glycero-beta-D-manno-Heptose 1-phosphate => ADP-D-glycero-beta-D-manno-heptose. ATP + D-glycero-beta-D-manno-Heptose 1-phosphate <=> Diphosphate + ADP-D-glycero-beta-D-manno-heptose (R05644, EC 2.7.7.70). Catalysed by D-beta-D-heptose 7-phosphate kinase / D-beta-D-heptose 1-phosphate adenosyltransferase: hldE.
Step 5: ADP-D-glycero-beta-D-manno-heptose <=> ADP-L-glycero-beta-D-manno-heptose (R05176, EC 5.1.3.20). Catalysed by ADP-L-glycero-D-manno-heptose 6-epimerase: rfaD (QS795_017155).

CMP-KDO biosynthesis, ribulose-5P => CMP-KDO (module M00063, complete in this genome):
Step 1: D-Ribulose 5-phosphate => D-Arabinose 5-phosphate. D-Arabinose 5-phosphate <=> D-Ribulose 5-phosphate (R01530, EC 5.3.1.13). Catalysed by arabinose-5-phosphate isomerase: kdsD (QS795_014510).
Step 2: D-Arabinose 5-phosphate => 3-Deoxy-D-manno-octulosonate 8-phosphate. 3-Deoxy-D-manno-octulosonate 8-phosphate + Orthophosphate <=> Phosphoenolpyruvate + D-Arabinose 5-phosphate + H2O (R03254, EC 2.5.1.55). Catalysed by 2-dehydro-3-deoxyphosphooctonate aldolase (KDO 8-P synthase): kdsA (QS795_007540).
Step 3: 3-Deoxy-D-manno-octulosonate 8-phosphate => 3-Deoxy-D-manno-octulosonate. 3-Deoxy-D-manno-octulosonate 8-phosphate + H2O <=> 3-Deoxy-D-manno-octulosonate + Orthophosphate (R03350, EC 3.1.3.45). Catalysed by 3-deoxy-D-manno-octulosonate 8-phosphate phosphatase (KDO 8-P phosphatase): kdsC (QS795_014515).
Step 4: 3-Deoxy-D-manno-octulosonate => CMP-3-deoxy-D-manno-octulosonate. CTP + 3-Deoxy-D-manno-octulosonate <=> Diphosphate + CMP-3-deoxy-D-manno-octulosonate (R03351, EC 2.7.7.38). Catalysed by 3-deoxy-manno-octulosonate cytidylyltransferase (CMP-KDO synthetase): kdsB (QS795_005545).

dTDP-D-Fuc4NAc biosynthesis, Glc-1P => dTDP-D-Fuc4NAc (module M01025, complete in this genome):
Step 1: D-Glucose 1-phosphate => dTDP-glucose. dTTP + D-Glucose 1-phosphate <=> Diphosphate + dTDP-glucose (R02328, EC 2.7.7.24). Catalysed by glucose-1-phosphate thymidylyltransferase: rfbA (QS795_016350).
Step 2: dTDP-glucose => dTDP-4-oxo-6-deoxy-D-glucose. dTDP-glucose <=> dTDP-4-oxo-6-deoxy-D-glucose + H2O (R06513, EC 4.2.1.46). Catalysed by dTDP-glucose 4,6-dehydratase: rffG (QS795_016355).
Step 3: dTDP-4-oxo-6-deoxy-D-glucose => dTDP-4-amino-4,6-dideoxy-D-galactose. dTDP-4-amino-4,6-dideoxy-D-galactose + 2-Oxoglutarate <=> dTDP-4-oxo-6-deoxy-D-glucose + L-Glutamate (R04438, EC 2.6.1.59). Catalysed by dTDP-4-amino-4,6-dideoxygalactose transaminase: rffA (QS795_016340).
Step 4: dTDP-4-amino-4,6-dideoxy-D-galactose => dTDP-4-acetamido-4,6-dideoxy-alpha-D-galactose. Reaction R10142.

UDP-Glc biosynthesis, Glc => UDP-Glc (module M00549, partly present):
Step 1: alpha-D-Glucose => alpha-D-Glucose 6-phosphate. Reaction R01786 or R02189.
Step 2: alpha-D-Glucose 6-phosphate => D-Glucose 1-phosphate. D-Glucose 1-phosphate <=> alpha-D-Glucose 6-phosphate (R00959, EC 5.4.2.2). Catalysed by phosphoglucomutase: pgm (QS795_005490).
Step 3: D-Glucose 1-phosphate => UDP-glucose. UTP + D-Glucose 1-phosphate <=> Diphosphate + UDP-glucose (R00289, EC 2.7.7.9). Catalysed by UTP--glucose-1-phosphate uridylyltransferase: galU (QS795_008905).

GDP-DDmanHep biosynthesis, sedoheptulose-7P => GDP-DDmanHep (module M01028, partly present):
Step 1: Sedoheptulose 7-phosphate <=> D-glycero-alpha-D-manno-Heptose 7-phosphate (R09769, EC 5.3.1.28). Catalysed by D-sedoheptulose 7-phosphate isomerase: lpcA.
Step 2: D-glycero-alpha-D-manno-Heptose 7-phosphate => D-glycero-alpha-D-manno-Heptose 1,7-bisphosphate. Reaction R09770.
Step 3: D-glycero-alpha-D-manno-Heptose 1,7-bisphosphate => D-glycero-alpha-D-manno-Heptose 1-phosphate. D-glycero-alpha-D-manno-Heptose 1,7-bisphosphate + H2O <=> D-glycero-alpha-D-manno-Heptose 1-phosphate + Orthophosphate (R09771, EC 3.1.3.83). Catalysed by D-glycero-D-manno-heptose 1,7-bisphosphate phosphatase: gmhB.
Step 4: D-glycero-alpha-D-manno-Heptose 1-phosphate => GDP-D-glycero-alpha-D-manno-heptose. Reaction R09772.

Further reactions:
- D-Fructose 6-phosphate <=> D-Mannose 6-phosphate. D-Mannose 6-phosphate <=> D-Fructose 6-phosphate (R00772, EC 5.3.1.8). Catalysed by mannose-6-phosphate isomerase: manA (QS795_008590).
- 1,6-Anhydro-N-acetyl-beta-muramate => N-Acetylmuramic acid 6-phosphate. ATP + 1,6-Anhydro-N-acetyl-beta-muramate + H2O <=> ADP + N-Acetylmuramic acid 6-phosphate (R12755, EC 2.7.1.170). Catalysed by anhydro-N-acetylmuramic acid kinase: anmK (QS795_007165).
- UDP-N-acetyl-alpha-D-glucosamine <=> UDP-N-acetyl-D-mannosamine (R00420, EC 5.1.3.14). Catalysed by UDP-N-acetylglucosamine 2-epimerase (non-hydrolysing): wecB (QS795_016365).
- UDP-glucose <=> UDP-alpha-D-galactose (R00291, EC 5.1.3.2). Catalysed by UDP-glucose 4-epimerase: galE (QS795_017080).
- UDP-L-Ara4O => UDP-L-Ara4N. UDP-L-Ara4O + L-Glutamate <=> UDP-L-Ara4N + 2-Oxoglutarate (R07659, EC 2.6.1.87). Catalysed by UDP-4-amino-4-deoxy-L-arabinose-oxoglutarate aminotransferase: arnB (QS795_006945).
- D-Glucose 1-phosphate => ADP-glucose. ATP + D-Glucose 1-phosphate <=> Diphosphate + ADP-glucose (R00948, EC 2.7.7.27). Catalysed by glucose-1-phosphate adenylyltransferase: glgC (QS795_015445).
- alpha-D-Glucose 6-phosphate <=> D-Fructose 6-phosphate (R13199, EC 5.3.1.9). Catalysed by glucose-6-phosphate isomerase: pgi (QS795_001780).

Modules complete in this genome:
- CMP-KDO biosynthesis, ribulose-5P => CMP-KDO (M00063)
- ADP-LDmanHep biosynthesis, sedoheptulose-7P => ADP-LDmanHep (M00064)
- Und-P-alpha-L-Ara4N biosynthesis, UDP-Glc => UDP-L-Ara4FN => Und-P-alpha-L-Ara4N (M00761)
- UDP-GlcNAc biosynthesis, prokaryotes, Fru-6P => UDP-GlcNAc (M00909)
- UDP-MurNAc biosynthesis, Fru-6P => UDP-MurNAc (M00995)
- UDP-ManNAcA biosynthesis, UDP-GlcNAc => UDP-ManNAcA (M01014)
- dTDP-D-Fuc4NAc biosynthesis, Glc-1P => dTDP-D-Fuc4NAc (M01025)
